One subsystem of Lactobacillus crispatus strain VMC8 (Tjmoutinho/Lactobacillus), a genome-scale metabolic model of Lactobacillus crispatus: 3 reactions and 1 gene.
The model file names no subsystems; reactions are grouped by the subsystem or pathway that their identifiers have in BiGG, VMH, KEGG or MetaCyc, so a group may be only a fragment of its pathway.

1. acetyl-CoA:propanoyl-CoA 2-C-acetyltransferase, EC 2.3.1.16, 2.3.1.9
   Acetyl-CoA + Propionyl-CoA <-> CoA + 2-Methylacetoacetyl-CoA  (cytosol)
   Genes: 47770__SBML_DOT!SBML_DOT__peg_._531

2. L-leucine:NAD+ oxidoreductase(deaminating), EC 1.4.1.9
   H2O + NAD + L-Leucine -> NADH + NH3 + H+ + 4MOP  (cytosol)

3. L-Isoleucine:2-oxoglutarate aminotransferase, EC 2.6.1.42
   2-Oxoglutarate + L-Isoleucine -> L-Glutamate + 3MOP  (cytosol)

Subsystem: Valine, leucine and isoleucine degradation